# Cardiolipin Biosynthesis CL(a-13:0/i-13:0/a-21:0/i-18:0)[rac] (PW387044)

Organism: Homo sapiens
Category: Metabolic

## Summary
Cardiolipin (CL) is an important component of the inner mitochondrial membrane where it constitutes about 20% of the total lipid composition. It is essential for the optimal function of numerous enzymes that are involved in mitochondrial energy metabolism (Wikipedia). Cardiolipin biosynthesis occurs mainly in the mitochondria, but there also exists an alternative synthesis route for CDP-diacylglycerol that takes place in the endoplasmic reticulum. This second route may supplement this pathway. All membrane-localized enzymes are coloured dark green in the image. First, dihydroxyacetone phosphate (or glycerone phosphate) from glycolysis is used by the cytosolic enzyme glycerol-3-phosphate dehydrogenase [NAD(+)] to synthesize sn-glycerol 3-phosphate. Second, the mitochondrial outer membrane enzyme glycerol-3-phosphate acyltransferase esterifies an acyl-group to the sn-1 position of sn-glycerol 3-phosphate to form 1-acyl-sn-glycerol 3-phosphate (lysophosphatidic acid or LPA). Third, the enzyme 1-acyl-sn-glycerol-3-phosphate acyltransferase converts LPA into phosphatidic acid (PA or 1,2-diacyl-sn-glycerol 3-phosphate) by esterifying an acyl-group to the sn-2 position of the glycerol backbone. PA is then transferred to the inner mitochondrial membrane to continue cardiolipin synthesis. Fourth, magnesium-dependent phosphatidate cytidylyltransferase catalyzes the conversion of PA into CDP-diacylglycerol. Fifth, CDP-diacylglycerol--glycerol-3-phosphate 3-phosphatidyltransferase synthesizes phosphatidylglycerophosphate (PGP). Sixth, phosphatidylglycerophosphatase and protein-tyrosine phosphatase dephosphorylates PGP to form phosphatidylglycerol (PG). Last, cardiolipin synthase catalyzes the synthesis of cardiolipin by transferring a phosphatidyl group from a second CDP-diacylglycerol to PG. It requires a divalent metal cation cofactor.

## Proteins
Glycerol-3-phosphate dehydrogenase [NAD(+)], cytoplasmic (GPD1, P21695); 1-Acyl-sn-glycerol-3-phosphate acyltransferase epsilon (AGPAT5, Q9NUQ2); Phosphatidate cytidylyltransferase 2 (CDS2, O95674); CDP-diacylglycerol--glycerol-3-phosphate 3-phosphatidyltransferase, mitochondrial (PGS1, Q32NB8); Phosphatidylglycerophosphatase and protein-tyrosine phosphatase 1 (PTPMT1, Q8WUK0); Cardiolipin synthase (CRLS1, Q9UJA2); Glycerol-3-phosphate acyltransferase

## Genes in the diagram
GPAM

## Metabolites
Anteisotridecanoyl-CoA; CDP-DG(a-13:0/i-13:0); CDP-DG(a-21:0/i-18:0); Coenzyme A; Cytidine monophosphate; Cytidine triphosphate; Dihydroxyacetone phosphate; Glycerol 3-phosphate; Hydrogen Ion; Isotridecanoyl-CoA; LysoPA(a-13:0/0:0); NAD; NADH; PA(a-13:0/i-13:0); PG(16:0/16:0); PGP(a-13:0/i-13:0); Phosphate; Pyrophosphate; Water

## Reactions among these elements
1. Dihydroxyacetone phosphate + NADH => Glycerol 3-phosphate + NAD; enzyme: Glycerol-3-phosphate dehydrogenase [NAD(+)], cytoplasmic (GPD1)
2. Anteisotridecanoyl-CoA + Glycerol 3-phosphate => Coenzyme A + LysoPA(a-13:0/0:0); enzyme: Glycerol-3-phosphate acyltransferase (GPAM)
3. LysoPA(a-13:0/0:0) + Isotridecanoyl-CoA => PA(a-13:0/i-13:0) + Coenzyme A; enzyme: 1-Acyl-sn-glycerol-3-phosphate acyltransferase epsilon (AGPAT5)
4. Cytidine triphosphate + PA(a-13:0/i-13:0) => Pyrophosphate + CDP-DG(a-13:0/i-13:0); enzyme: Phosphatidate cytidylyltransferase 2 (CDS2)
5. CDP-DG(a-13:0/i-13:0) + Glycerol 3-phosphate => PGP(a-13:0/i-13:0) + Cytidine monophosphate; enzyme: CDP-diacylglycerol--glycerol-3-phosphate 3-phosphatidyltransferase, mitochondrial (PGS1)

## References
PMID 16678169, PMID 21173190, PMID 22409430, PMID 18238778, PMID 16460752